Model Exported from COBRA Toolbox (emilpaulitz/PCM), a genome-scale metabolic model of an organism or community that the file does not name: subsystems with one or two reactions (part 2 of 3)

oxylipin metabolism
- [FA0200] FA 18:3;O2 [(9Z,11E,15Z)-(13S)-Hydroperoxyoctadeca-9,11,15-trienoate] [chloroplastMembrane] → H2O, water [chloroplast] + [FA0200] FA 18:4;O [(9Z)-(13S)-12,13-Epoxyoctadeca-9,11,15-trienoate] [chloroplastMembrane]. Allene oxide synthase (EC 4.2.1.92), encoded by LOC120075720.
- [FA0200] FA 18:4;O [(9Z)-(13S)-12,13-Epoxyoctadeca-9,11,15-trienoate] → [FA0201] FA 18:4;O [(15Z)-12-Oxophyto-10,15-dienoate] in the chloroplastMembrane. Allene oxide cyclase (EC 5.3.99.6), encoded by LOC120092575.

MetaCyc:geranyl diphosphate biosynthesis
- [PR0101] Isopentenyl_diphosphate + Dimethylallyl_diphosphate → Diphosphate, Pyrophosphate + Geranyl_diphosphate in the chloroplast. dimethylallyltranstransferase_d0 (EC 2.5.1.1), encoded by LOC120074226 or LOC120088541.

MetaCyc:trans, trans-farnesyl diphosphate biosynthesis
- [PR0101] Isopentenyl_diphosphate + Dimethylallyl_diphosphate → Diphosphate, Pyrophosphate + Geranyl_diphosphate in the chloroplast. dimethylallyltranstransferase_d0 (EC 2.5.1.1), encoded by LOC120074226 or LOC120088541.
- [PR0101] Isopentenyl_diphosphate + Geranyl_diphosphate → Diphosphate, Pyrophosphate + [PR010301] trans_trans-Farnesyl_diphosphate in the chloroplast. (2E,6E)-farnesyl diphosphate synthase (EC 2.5.1.10), no gene assigned.

MetaCyc:polyisoprenoid biosynthesis
- [PR0101] Isopentenyl_diphosphate + Geranyl_diphosphate → Diphosphate, Pyrophosphate + [PR010301] trans_trans-Farnesyl_diphosphate in the chloroplast. (2E,6E)-farnesyl diphosphate synthase (EC 2.5.1.10), no gene assigned.

MetaCyc:geranylgeranyl diphosphate biosynthesis
- [PR0101] Isopentenyl_diphosphate + [PR010301] trans_trans-Farnesyl_diphosphate ⇌ Diphosphate, Pyrophosphate + Geranylgeranyl_diphosphate in the chloroplast. geranylgeranyl pyrophosphate synthetase d0 (EC 2.5.1.29), no gene assigned.

MetaCyc:plaunotol biosynthesis
- [PR0101] Isopentenyl_diphosphate + [PR010301] trans_trans-Farnesyl_diphosphate ⇌ Diphosphate, Pyrophosphate + Geranylgeranyl_diphosphate in the chloroplast. geranylgeranyl pyrophosphate synthetase d0 (EC 2.5.1.29), no gene assigned.

Redox cofactors
- O2, oxygen + 2 Plastoquinol-9 → 2 H2O, water + 2 Plastoquinone-9 in the chloroplast. Alternative NAD(P)H-ubiquinone oxidoreductase C1 (EC 1.10.3.11), encoded by LOC120082577 or LOC120084228.

MetaCyc:alpha-carotene biosynthesis
- Lycopene → delta-Carotene in the chloroplast. carotenoid psi-end group lyase (decyclizing); 5.5.1.18, no gene assigned.
- delta-Carotene → alpha-Carotene in the chloroplast. carotenoid beta-end group lyase (decyclizing); 5.5.1.19, encoded by lcl_NC_052351.1_prot_XP_038882520.1_2443.

MetaCyc:lutein biosynthesis
- delta-Carotene → alpha-Carotene in the chloroplast. carotenoid beta-end group lyase (decyclizing); 5.5.1.19, encoded by lcl_NC_052351.1_prot_XP_038882520.1_2443.

MetaCyc:L-asparagine biosynthesis I
- H2O, water + Adenosine 5-triphosphate + Aspartate + Glutamine → Diphosphate, Pyrophosphate + Adenosine 5-monophosphate + Glutamate + H+, proton + L-Asparagine in the chloroplast. L-aspartate:L-glutamine amido-ligase (AMP-forming) (EC 6.3.5.4), no gene assigned.

MetaCyc:4-aminobenzoate biosynthesis I
- Glutamine + H+, proton + Chorismate → Glutamate + 4-Amino-4-deoxychorismate in the chloroplast. chorismate:L-glutamine aminotransferase; 2.6.1.85, no gene assigned.
- 4-Amino-4-deoxychorismate → Pyruvate + H+, proton + 4-Aminobenzoate; p-ABA in the chloroplast. 4-amino-4-deoxychorismate pyruvate-lyase; 4.1.3.38, encoded by (At1g24807 and At2g29690 and At3g55870 and At5g57890) or ((lcl_NC_052355.1_prot_XP_038893244.1_268 or lcl_NC_052355.1_prot_XP_038893245.1_269) and At2g29690 and At3g55870 and At5g57890) or (At1g25220 and At2g29690 and At3g55870 and At5g57890) or (At1g24807 and At2g29690 and At5g05730 and At5g57890) or ((lcl_NC_052355.1_prot_XP_038893244.1_268 or lcl_NC_052355.1_prot_XP_038893245.1_269) and At2g29690 and At5g05730 and At5g57890) or (At1g25220 and At2g29690 and At5g05730 and At5g57890).

MetaCyc:trans-zeatin biosynthesis
- Adenosine 5-monophosphate + 2 H+, proton + Dimethylallyl_diphosphate → Diphosphate, Pyrophosphate + N6-Prenyladenosine 5'-phosphate in the chloroplast. 2-isopentenyl-diphosphate:AMP delta2-isopentenyltransferase (EC 2.5.1.27), no gene assigned.

MetaCyc:UTP and CTP de novo biosynthesis
- Adenosine 5-triphosphate + Uridine 5-phosphate ⇌ Adenosine 5-diphosphate + Uridine diphosphate in the chloroplast. ATP:UMP phosphotransferase (EC 2.7.4.14, 2.7.4.22), encoded by LOC120072549 or lcl_NC_052351.1_prot_XP_038880866.1_1373.

MetaCyc:pyrimidine ribonucleotides interconversion
- Adenosine 5-triphosphate + Uridine 5-phosphate ⇌ Adenosine 5-diphosphate + Uridine diphosphate in the chloroplast. ATP:UMP phosphotransferase (EC 2.7.4.14, 2.7.4.22), encoded by LOC120072549 or lcl_NC_052351.1_prot_XP_038880866.1_1373.
- Adenosine 5-triphosphate + Cytidine 5-monophosphate ⇌ Adenosine 5-diphosphate + CDP in the chloroplast. ATP:CMP phosphotransferase (EC 2.7.4.14, 2.7.4.25), no gene assigned. Imported from aragem model, gpr from Uniprot

MetaCyc:adenine and adenosine salvage II
- Diphosphate, Pyrophosphate + Adenosine 5-monophosphate ⇌ 5-Phosphoribosyl 1-pyrophosphate + Adenine in the chloroplast. AMP:diphosphate phospho-D-ribosyltransferase (EC 2.4.2.7), encoded by LOC120076675.

MetaCyc:nitric oxide biosynthesis I (plants)
- NADPH + O2, oxygen + L-Arginine + H+, proton → H2O, water + NADP+ + N(omega)-Hydroxyarginine in the chloroplast. L-arginine,NADPH:oxygen oxidoreductase (N-(omega)-hydroxyarginine-forming) (EC 1.14.13.39), encoded by LOC120068223.
- NADPH + 2 O2, oxygen + H+, proton + 2 N(omega)-Hydroxyarginine → 2 H2O, water + NADP+ + 2 L-Citrulline + 2 Nitric oxide in the chloroplast. N-(omega)-Hydroxyarginine,NADPH:oxygen oxidoreductase (nitric-oxide-forming) (EC 1.14.13.39), encoded by LOC120068223.

MetaCyc:3-(4-hydroxyphenyl)pyruvate biosynthesis
- alpha-Ketoglutarate, 2-Oxoglutarate + H+, proton + L-Tyrosine ⇌ Glutamate + 3-(4-Hydroxyphenyl)pyruvate in the chloroplast. L-tyrosine:2-oxoglutarate aminotransferase (EC 2.6.1.1, 2.6.1.9), encoded by LOC120070262 or LOC120073366 or LOC120074959 or LOC120086745 or lcl_NC_052352.1_prot_XP_038883998.1_34 or lcl_NC_052352.1_prot_XP_038883999.1_33 or lcl_NC_052357.1_prot_XP_038897549.1_2426.

MetaCyc:gamma-glutamyl cycle
- H2O, water + Cys-Gly → Glycine + Cysteine in the chloroplast. L-cysteinylglycine dipeptidase (EC 3.4.11.1, 3.4.11.2, 3.4.11.23, 3.4.13.-), encoded by LOC120079996. Imported from aragem model, gpr from Uniprot
- 2 H2O, water + Adenosine 5-triphosphate + 5-Oxoproline → Adenosine 5-diphosphate + Orthophosphate + Glutamate + 2 H+, proton in the chloroplast. 5-oxo-L-proline amidohydrolase (ATP-hydrolysing) (EC 3.5.2.9), encoded by Potri.017G124400 or Potri.004G091000. Evidence and GPR from Uniprot or BRENDA

MetaCyc:glutathione degradation
- H2O, water + Cys-Gly → Glycine + Cysteine in the chloroplast. L-cysteinylglycine dipeptidase (EC 3.4.11.1, 3.4.11.2, 3.4.11.23, 3.4.13.-), encoded by LOC120079996. Imported from aragem model, gpr from Uniprot

MetaCyc:pyrimidine salvage pathway
- Guanosine triphosphate + Uridine → Guanosine diphosphate + H+, proton + Uridine 5-phosphate in the chloroplast. GTP:uridine 5'-phosphotransferase (EC 2.7.1.48), encoded by lcl_NC_052349.1_prot_XP_038880091.1_1902. Imported from aragem model, gpr from Uniprot
- Diphosphate, Pyrophosphate + Uridine 5-phosphate ⇌ Uracil + 5-Phosphoribosyl 1-pyrophosphate in the chloroplast. UMP:diphosphate phospho-alpha-D-ribosyltransferase (EC 2.4.2.9), encoded by LOC120072557.

MetaCyc:phytate degradation I
- H2O, water + Inositol 1-phosphate → Orthophosphate + 2 H+, proton + myo-Inositol in the chloroplast. 1D-myo-inositol 1-phosphate phosphohydrolase (EC 3.1.3.25), encoded by LOC120083018 or lcl_NC_052356.1_prot_XP_038894425.1_759. Imported from aragem model, gpr from Uniprot

MetaCyc:D-myo-inositol (1,4,5)-trisphosphate degradation
- H2O, water + 1D-myo-Inositol 1,4-bisphosphate → Orthophosphate + 2 H+, proton + myo-Inositol 4-phosphate in the chloroplast. D-myo-inositol-1,4-bisphosphate 1-phosphohydrolase (EC 3.1.3.57), encoded by LOC120072626. Imported from aragem model, gpr from Uniprot
- H2O, water + myo-Inositol 4-phosphate → Orthophosphate + 2 H+, proton + myo-Inositol in the chloroplast. 1D-myo-inositol 4-phosphate phosphohydrolase (EC 3.1.3.25), encoded by LOC120083018 or lcl_NC_052356.1_prot_XP_038894425.1_759. Imported from aragem model, gpr from Uniprot

MetaCyc:myo-inositol biosynthesis
- H2O, water + 1D-myo-Inositol 3-phosphate → Orthophosphate + 2 H+, proton + myo-Inositol in the chloroplast. 1D-myo-inositol 3-phosphate phosphohydrolase (EC 3.1.3.25), encoded by LOC120083018 or lcl_NC_052356.1_prot_XP_038894425.1_759. Imported from aragem model, gpr from Uniprot

MetaCyc:purine deoxyribonucleosides salvage
- Adenosine 5-triphosphate + dAMP ⇌ Adenosine 5-diphosphate + dADP in the chloroplast. ATP:dAMP phosphotransferase (EC 2.7.4.3), encoded by LOC120074646 or LOC120075431.

MetaCyc:methylglyoxal degradation I
- H2O, water + (R)-S-Lactoylglutathione ⇌ Glutathione + 2 H+, proton + (R)-Lactate in the chloroplast. (R)-S-Lactoylglutathione hydrolase (EC 3.1.2.6), encoded by LOC120092467.
- (R)-S-Lactoylglutathione ⇌ Glutathione + H+, proton + Methylglyoxal in the chloroplast. (R)-S-Lactoylglutathione methylglyoxal-lyase (isomerizing) (EC 4.4.1.5), encoded by LOC120070678 or LOC120080537 or LOC120082442 or lcl_NC_052350.1_prot_XP_038878446.1_1152.

MetaCyc:methylglyoxal degradation VIII
- H2O, water + (R)-S-Lactoylglutathione ⇌ Glutathione + 2 H+, proton + (R)-Lactate in the chloroplast. (R)-S-Lactoylglutathione hydrolase (EC 3.1.2.6), encoded by LOC120092467.
- (R)-S-Lactoylglutathione ⇌ Glutathione + H+, proton + Methylglyoxal in the chloroplast. (R)-S-Lactoylglutathione methylglyoxal-lyase (isomerizing) (EC 4.4.1.5), encoded by LOC120070678 or LOC120080537 or LOC120082442 or lcl_NC_052350.1_prot_XP_038878446.1_1152.

MetaCyc:lysine degradation II
- NAD+ + CoA + 3 H+, proton + 2-Oxoadipate → NADH + CO2, carbon dioxide + Glutaryl-CoA in the chloroplast. 2-oxoadipate dehydrogenase complex (EC 1.2.1.-), encoded by lcl_NC_052349.1_prot_XP_038892880.1_1845 or lcl_NC_052350.1_prot_XP_038879911.1_392 or lcl_NC_052357.1_prot_XP_038899767.1_2843. Imported from aragem model, gpr from Uniprot
- 2 [FA0705] CoA 2:0 [Acetyl coenzyme A] + 4 H+, proton ⇌ CoA + Acetoacetyl-CoA in the chloroplast. acetyl-CoA:acetyl-CoA C-acetyltransferase (EC 2.3.1.16, 2.3.1.9), encoded by LOC120069354 or lcl_NC_052353.1_prot_XP_038887269.1_1486. Evidence and GPR from Uniprot or BRENDA

MetaCyc:lysine degradation III
- NAD+ + CoA + 3 H+, proton + 2-Oxoadipate → NADH + CO2, carbon dioxide + Glutaryl-CoA in the chloroplast. 2-oxoadipate dehydrogenase complex (EC 1.2.1.-), encoded by lcl_NC_052349.1_prot_XP_038892880.1_1845 or lcl_NC_052350.1_prot_XP_038879911.1_392 or lcl_NC_052357.1_prot_XP_038899767.1_2843. Imported from aragem model, gpr from Uniprot

MetaCyc:detoxification of reactive carbonyls in chloroplasts
- NADPH + H+, proton + Methylglyoxal → NADP+ + Hydroxyacetone in the chloroplast. aldose reductase (methylglyoxal) (EC 1.1.1.-), encoded by lcl_NC_052349.1_prot_XP_038895662.1_2718 or lcl_NC_052349.1_prot_XP_038895733.1_2719 or lcl_NC_052352.1_prot_XP_038884200.1_869 or lcl_NC_052352.1_prot_XP_038885313.1_1684 or lcl_NC_052352.1_prot_XP_038885314.1_1685 or lcl_NC_052352.1_prot_XP_038885315.1_1683 or lcl_NC_052353.1_prot_XP_038888114.1_2120 or lcl_NC_052357.1_prot_XP_038900186.1_458 or lcl_NC_052357.1_prot_XP_038900188.1_459. Imported from aragem model, gpr from Uniprot

MetaCyc:methylglyoxal degradation III
- NADPH + H+, proton + Methylglyoxal → NADP+ + Hydroxyacetone in the chloroplast. aldose reductase (methylglyoxal) (EC 1.1.1.-), encoded by lcl_NC_052349.1_prot_XP_038895662.1_2718 or lcl_NC_052349.1_prot_XP_038895733.1_2719 or lcl_NC_052352.1_prot_XP_038884200.1_869 or lcl_NC_052352.1_prot_XP_038885313.1_1684 or lcl_NC_052352.1_prot_XP_038885314.1_1685 or lcl_NC_052352.1_prot_XP_038885315.1_1683 or lcl_NC_052353.1_prot_XP_038888114.1_2120 or lcl_NC_052357.1_prot_XP_038900186.1_458 or lcl_NC_052357.1_prot_XP_038900188.1_459. Imported from aragem model, gpr from Uniprot

MetaCyc:putrescine degradation IV
- H2O, water + NAD+ + 4-Aminobutyraldehyde → NADH + H+, proton + 4-Aminobutanoate in the chloroplast. 4-aminobutanal:NAD+ 1-oxidoreductase; (EC 1.2.1.19, 1.2.1.3), encoded by lcl_NC_052350.1_prot_XP_038879911.1_392. Imported from aragem model, gpr from Uniprot

MetaCyc:glycine betaine biosynthesis III (plants)
- H2O, water + NAD+ + Betaine aldehyde ⇌ NADH + 2 H+, proton + Betaine in the chloroplast. p-cumic alcohol:NAD+ oxidoreductase (EC 1.2.1.8), encoded by lcl_NC_052350.1_prot_XP_038879911.1_392. Imported from aragem model, gpr from Uniprot
- O2, oxygen + 2 H+, proton + 2 Reduced ferredoxin + Choline → H2O, water + 2 Oxidized ferredoxin + Betaine aldehyde hydrate in the chloroplast. choline,reduced-ferredoxin:oxygen oxidoreductase (EC 1.14.15.7), encoded by LOC120072325. Imported from aragem model, gpr from Uniprot

MetaCyc:selenate reduction
- Adenosine 5-triphosphate + H+, proton + Selenate → Diphosphate, Pyrophosphate + Adenylyl selenate in the chloroplast. ATP:selenate adenylyltransferase (EC 2.7.7.4), encoded by LOC120083574 or LOC120087155 or LOC120092961 or lcl_NC_052349.1_prot_XP_038895326.1_748 or lcl_NC_052357.1_prot_XP_038899984.1_2099. Imported from aragem model, gpr from Uniprot

Carotenoid biosynthesis
- 7,9,7',9'-tetracis-Lycopene → Lycopene in the chloroplast. 7,9,7',9'-tetracis-lycopene cis-trans-isomerase (EC 5.2.1.13), encoded by LOC120090260 or lcl_NC_052359.1_prot_XP_038903753.1_2452 or lcl_NC_052359.1_prot_XP_038903754.1_2453. Imported from aragem model, gpr from Uniprot

MetaCyc:trans-lycopene biosynthesis II (oxygenic phototrophs and green sulfur bacteria)
- 7,9,7',9'-tetracis-Lycopene → Lycopene in the chloroplast. 7,9,7',9'-tetracis-lycopene cis-trans-isomerase (EC 5.2.1.13), encoded by LOC120090260 or lcl_NC_052359.1_prot_XP_038903753.1_2452 or lcl_NC_052359.1_prot_XP_038903754.1_2453. Imported from aragem model, gpr from Uniprot
- 9,15,9'-tricis-zeta-Carotene ⇌ 9,9'-dicis-zeta-Carotene in the chloroplast. 9,15,9'-tricis-zeta-carotene cis-trans-isomerase (EC 5.2.1.12), encoded by LOC120073753.

alpha-Linolenic acid metabolism
- 9(S)-HPOT ⇌ H2O, water + 9,10-EOT in the chloroplast. rxn07655 (EC 4.2.1.92), encoded by LOC120075720.

MetaCyc:D-sorbitol degradation I
- Adenosine 5-triphosphate + H+, proton + beta-D-Fructose ⇌ Adenosine 5-diphosphate + D-Fructose 6-phosphate in the chloroplast. ATP:D-fructose 6-phosphotransferase (EC 2.7.1.1, 2.7.1.4), encoded by LOC120080368 or LOC120085260.

MetaCyc:nonaprenyl diphosphate biosynthesis II
- 3 H+, proton + 5 [PR0101] Isopentenyl_diphosphate + Geranylgeranyl_diphosphate → 5 Diphosphate, Pyrophosphate + all-trans-Nonaprenyl diphosphate in the chloroplast. geranylgeranyl-diphosphate:isopentenyl-diphosphate transtransferase (adding 5 isopentenyl units; 2.5.1.85, no gene assigned.

MetaCyc:L-arginine degradation I (arginase pathway)
- H2O, water + L-Arginine ⇌ L-Ornithine + Urea in the chloroplast. L-arginine amidinohydrolase (EC 3.5.3.1), encoded by lcl_NC_052360.1_prot_XP_038875641.1_2594 or lcl_NC_052360.1_prot_XP_038906761.1_1427. Imported from aragem model, gpr from Uniprot
- alpha-Ketoglutarate, 2-Oxoglutarate + L-Ornithine + H+, proton ⇌ Glutamate + L-glutamic in the chloroplast. L-ornithine:2-oxo-acid aminotransferase (EC 2.6.1.13), no gene assigned. Evidence and GPR from Uniprot or BRENDA

MetaCyc:putrescine biosynthesis III
- H2O, water + L-Arginine ⇌ L-Ornithine + Urea in the chloroplast. L-arginine amidinohydrolase (EC 3.5.3.1), encoded by lcl_NC_052360.1_prot_XP_038875641.1_2594 or lcl_NC_052360.1_prot_XP_038906761.1_1427. Imported from aragem model, gpr from Uniprot

MetaCyc:guanosine ribonucleotides de novo biosynthesis
- Adenosine 5-triphosphate + GMP ⇌ Adenosine 5-diphosphate + Guanosine diphosphate + 2 H+, proton in the chloroplast. ATP:GMP phosphotransferase (EC 2.7.4.8), no gene assigned. Imported from aragem model, gpr from Uniprot
- H2O, water + NAD+ + H+, proton + Inosine 5-Monophosphate ⇌ NADH + Xanthosine 5'-phosphate in the chloroplast. IMP:NAD+ oxidoreductase (EC 1.1.1.205), no gene assigned. Evidence and GPR from Uniprot or BRENDA

MetaCyc:CMP phosphorylation
- Adenosine 5-triphosphate + Cytidine 5-monophosphate ⇌ Adenosine 5-diphosphate + CDP in the chloroplast. ATP:CMP phosphotransferase (EC 2.7.4.14, 2.7.4.25), no gene assigned. Imported from aragem model, gpr from Uniprot

MetaCyc:salicylate biosynthesis I
- 2 H+, proton + Chorismate ⇌ Isochorismate in the chloroplast. chorismate hydroxymutase (EC 5.4.4.2), no gene assigned.

MetaCyc:salicylate biosynthesis II
- 2 H+, proton + Chorismate ⇌ Isochorismate in the chloroplast. chorismate hydroxymutase (EC 5.4.4.2), no gene assigned.

Salicylic acid biosynthesis
- 2 H+, proton + Chorismate ⇌ Isochorismate in the chloroplast. chorismate hydroxymutase (EC 5.4.4.2), no gene assigned.
- Isochorismate [chloroplast] → Isochorismate [cytosol]. Isochorismate transporter, precursor for SA production, no gene assigned.

MetaCyc:pyrimidine nucleobases salvage I
- Diphosphate, Pyrophosphate + Uridine 5-phosphate ⇌ Uracil + 5-Phosphoribosyl 1-pyrophosphate in the chloroplast. UMP:diphosphate phospho-alpha-D-ribosyltransferase (EC 2.4.2.9), encoded by LOC120072557.

MetaCyc:4-amino-2-methyl-5-diphosphomethylpyrimidine biosynthesis I
- S-Adenosylmethionine + 5-Aminoimidazole ribonucleotide ⇌ Formate + L-Methionine + H+, proton + 5'-Deoxyadenosine + 4-Amino-2-methyl-5-(phosphooxymethyl)pyrimidine + CO in the chloroplast. 5-amino-1-(5-phospho-D-ribosyl)imidazole formate-lyase (decarboxylating, 4-amino-2-methyl-5-phosphomethylpyrimidine-forming) (EC 4.1.99.17), encoded by LOC120082962 or lcl_NC_052356.1_prot_XP_038894337.1_497 or lcl_NC_052356.1_prot_XP_038894338.1_498 or lcl_NC_052356.1_prot_XP_038894339.1_499.

MetaCyc:avenanthramide biosynthesis
- Adenosine 5-triphosphate + CoA + 3 H+, proton + 4-Coumarate → Diphosphate, Pyrophosphate + Adenosine 5-monophosphate + p-Coumaroyl-CoA in the chloroplast. 4-coumarate:CoA ligase (AMP-forming) (EC 6.2.1.12), encoded by LOC120091777. Imported from aragem model, gpr from Uniprot

MetaCyc:chlorogenic acid biosynthesis I
- Adenosine 5-triphosphate + CoA + 3 H+, proton + 4-Coumarate → Diphosphate, Pyrophosphate + Adenosine 5-monophosphate + p-Coumaroyl-CoA in the chloroplast. 4-coumarate:CoA ligase (AMP-forming) (EC 6.2.1.12), encoded by LOC120091777. Imported from aragem model, gpr from Uniprot

MetaCyc:chlorogenic acid biosynthesis II
- Adenosine 5-triphosphate + CoA + 3 H+, proton + 4-Coumarate → Diphosphate, Pyrophosphate + Adenosine 5-monophosphate + p-Coumaroyl-CoA in the chloroplast. 4-coumarate:CoA ligase (AMP-forming) (EC 6.2.1.12), encoded by LOC120091777. Imported from aragem model, gpr from Uniprot

MetaCyc:simple coumarins biosynthesis
- Adenosine 5-triphosphate + CoA + 3 H+, proton + 4-Coumarate → Diphosphate, Pyrophosphate + Adenosine 5-monophosphate + p-Coumaroyl-CoA in the chloroplast. 4-coumarate:CoA ligase (AMP-forming) (EC 6.2.1.12), encoded by LOC120091777. Imported from aragem model, gpr from Uniprot

MetaCyc:mannitol degradation II
- Adenosine 5-triphosphate + D-Mannose → Adenosine 5-diphosphate + H+, proton + D-Mannose 6-phosphate in the chloroplast. ATP:D-mannose 6-phosphotransferase (EC 2.7.1.1), encoded by LOC120085260.
- 2 H+, proton + D-Mannose 6-phosphate → D-Fructose 6-phosphate in the chloroplast. D-mannose-6-phosphate aldose-ketose-isomerase (EC 5.3.1.8), encoded by Potri.004G099100 or Potri.017G115500. Evidence and GPR from Uniprot or BRENDA

MetaCyc:L-ascorbate biosynthesis I (plants, L-galactose pathway)
- H2O, water + beta-L-Galactose 1-phosphate → Orthophosphate + 2 H+, proton + L-Galactose in the chloroplast. beta-L-galactose-1-phosphate phosphohydrolase (EC 3.1.3.93), encoded by LOC120087575. Imported from aragem model, gpr from Uniprot

MetaCyc:L-glutamate degradation I
- H2O, water + NAD+ + Glutamate ⇌ NADH + Ammonia + alpha-Ketoglutarate, 2-Oxoglutarate + H+, proton in the chloroplast. L-glutamate:NAD+ oxidoreductase (deaminating) (EC 1.4.1.14, 1.4.1.2, 1.4.1.3), encoded by lcl_NC_052349.1_prot_XP_038893053.1_1476 or lcl_NC_052349.1_prot_XP_038893061.1_1477. Imported from aragem model, gpr from Uniprot

MetaCyc:vitamin E biosynthesis (tocotrienols)
- S-Adenosylmethionine + 6-Geranylgeranyl-2-methylbenzene-1,4-diol ⇌ Adenosylhomocysteine + H+, proton + 6-Geranylgeranyl-2,3-dimethylbenzene-1,4-diol in the chloroplast. S-adenosyl-L-methionine:6-geranylgeranyl-2-methylbenzene-1,4-diol C3-methyltransferase (EC 2.1.1.295), encoded by LOC120077947 or lcl_NC_052353.1_prot_XP_038888008.1_300.

MetaCyc:putrescine biosynthesis I
- H2O, water + Agmatine → Urea + Putrescine in the chloroplast. agmatine amidinohydrolase (EC 3.5.3.11), encoded by lcl_NC_052360.1_prot_XP_038875641.1_2594 or lcl_NC_052360.1_prot_XP_038906761.1_1427. Imported from aragem model, gpr from Uniprot

Benzoate degradation
- 2 [FA0705] CoA 2:0 [Acetyl coenzyme A] + 4 H+, proton ⇌ CoA + Acetoacetyl-CoA in the chloroplast. acetyl-CoA:acetyl-CoA C-acetyltransferase (EC 2.3.1.16, 2.3.1.9), encoded by LOC120069354 or lcl_NC_052353.1_prot_XP_038887269.1_1486. Evidence and GPR from Uniprot or BRENDA

MetaCyc:UTP and CTP dephosphorylation I
- H2O, water + Cytidine 5-monophosphate → Orthophosphate + Cytidine in the chloroplast. cytidine-5'-monophosphate phosphohydrolase (EC 3.1.3.5, 3.1.3.91), encoded by lcl_NC_052360.1_prot_XP_038874481.1_2006. Evidence and GPR from Uniprot or BRENDA
- H2O, water + Uridine 5-phosphate → Orthophosphate + Uridine in the chloroplast. uridine 5'-monophosphate phosphohydrolase (EC 3.1.3.5), encoded by lcl_NC_052360.1_prot_XP_038874481.1_2006. Evidence and GPR from Uniprot or BRENDA

MetaCyc:guanosine nucleotides degradation I
- H2O, water + GMP → Orthophosphate + 2 H+, proton + Guanosine in the chloroplast. guanosine 5'-monophosphate phosphohydrolase (EC 3.1.3.5), encoded by lcl_NC_052360.1_prot_XP_038874481.1_2006. Evidence and GPR from Uniprot or BRENDA

MetaCyc:guanosine nucleotides degradation II
- H2O, water + GMP → Orthophosphate + 2 H+, proton + Guanosine in the chloroplast. guanosine 5'-monophosphate phosphohydrolase (EC 3.1.3.5), encoded by lcl_NC_052360.1_prot_XP_038874481.1_2006. Evidence and GPR from Uniprot or BRENDA

MetaCyc:phosphopantothenate biosynthesis I
- NADPH + H+, proton + 2-Dehydropantoate → NADP+ + (R)-Pantoate in the chloroplast. (R)-pantoate:NADP+ 2-oxidoreductase (EC 1.1.1.169), encoded by lcl_NC_052355.1_prot_XP_038893106.1_447 or lcl_NC_052355.1_prot_XP_038893107.1_445 or lcl_NC_052355.1_prot_XP_038893108.1_446 or lcl_NC_052357.1_prot_XP_038896696.1_547. Evidence and GPR from Uniprot or BRENDA
- Adenosine 5-triphosphate + beta-Alanine + (R)-Pantoate → Diphosphate, Pyrophosphate + Adenosine 5-monophosphate + H+, proton + Pantothenate in the chloroplast. (R)-pantoate:beta-alanine ligase (AMP-forming) (EC 6.3.2.1), encoded by Potri.002G240800. Evidence and GPR from Uniprot or BRENDA

MetaCyc:eumelanin biosynthesis
- L-Dopachrome → 5,6-Dihydroxyindole-2-carboxylate in the chloroplast. L-dopachrome delta7-delta2-isomerase (EC 5.3.3.12), encoded by lcl_NC_052351.1_prot_XP_038881028.1_2187. Evidence and GPR from Uniprot or BRENDA

MetaCyc:salidroside biosynthesis
- NADH + H+, proton + 4-Hydroxyphenylacetaldehyde → NAD+ + 4-Hydroxyphenylethanol in the chloroplast. 4-hydroxyphenylethanol:NAD+ oxidoreductase (EC 1.1.1.90), encoded by lcl_NC_052352.1_prot_XP_038883969.1_567. Evidence and GPR from Uniprot or BRENDA

Pinene, camphor and geraniol degradation
- NAD+ + (+)-exo-5-Hydroxycamphor → NADH + H+, proton + (+)-Bornane-2,5-dione in the chloroplast. 5-exo-hydroxycamphor:NAD+ oxidoreductase (EC 1.1.1.327), encoded by lcl_NC_052352.1_prot_XP_038883969.1_567. Evidence and GPR from Uniprot or BRENDA

Phosphonate and phosphinate metabolism
- 2-Phosphinomethylmalate → 3-Phosphinomethylmalate in the chloroplast. 2-phosphinomethylmalate hydro-lyase [3-phosphinomethylmalate-forming]; (EC 4.2.1.166), encoded by lcl_NC_052351.1_prot_XP_038882189.1_814 or lcl_NC_052353.1_prot_XP_038887728.1_1325. Evidence and GPR from Uniprot or BRENDA
- H2O, water + alpha-D-Ribose 1,2-cyclic phosphate 5-phosphate → D-Ribose 1,5-bisphosphate in the chloroplast. 5-phospho-alpha-D-ribose 1,2-cyclic phosphate 2-phosphohydrolase (alpha-D-ribose 1,5-bisphosphate-forming) (EC 3.1.4.55), encoded by Potri.003G040200 or Potri.011G081600 or Potri.003G036800. Evidence and GPR from Uniprot or BRENDA

MetaCyc:plastoquinol-9 biosynthesis I
- O2, oxygen + 3-(4-Hydroxyphenyl)pyruvate → CO2, carbon dioxide + Homogentisate in the chloroplast. 4-hydroxyphenylpyruvate:oxygen oxidoreductase (hydroxylating,decarboxylating); 1.13.11.27, encoded by AT1G06570.

Sesquiterpenoid and triterpenoid biosynthesis
- NAD+ + (2E,6E)-Farnesol → NADH + H+, proton + 2-trans,6-trans-Farnesal in the chloroplast. (2E,6E)-farnesol:NAD+ 1-oxidoreductase (EC 1.1.1.354), encoded by GRMZM5G836994_T01.CDS. Evidence and GPR from Uniprot or BRENDA

Flavonoid biosynthesis
- UDP-Glucose + Phloretin → Uridine diphosphate + H+, proton + Phlorizin in the chloroplast. UDP-alpha-D-glucose:phloretin 2'-O-D-glucosyltransferase (EC 2.4.1.357), encoded by GRMZM2G114354_T05.CDS or GRMZM2G114354_T01.CDS or GRMZM2G114354_T03.CDS or GRMZM2G114354_T02.CDS or GRMZM2G114354_T04.CDS. Evidence and GPR from Uniprot or BRENDA

MetaCyc:octaprenyl diphosphate biosynthesis
- 3 H+, proton + 5 [PR0101] Isopentenyl_diphosphate + [PR010301] trans_trans-Farnesyl_diphosphate → 5 Diphosphate, Pyrophosphate + all-trans-Octaprenyl diphosphate in the chloroplast. (2E,6E)-farnesyl-diphosphate:isopentenyl-diphosphate farnesyltranstransferase (adding 5 isopentenyl units) (EC 2.5.1.90), encoded by GRMZM2G112728_T05.CDS or GRMZM2G163809_T05.CDS or GRMZM2G112728_T03.CDS or GRMZM2G115077_T01.CDS or GRMZM2G112728_T01.CDS or GRMZM2G163809_T03.CDS or GRMZM2G163809_T06.CDS or GRMZM2G112728_T06.CDS or GRMZM2G112728_T04.CDS or GRMZM2G163809_T04.CDS or GRMZM2G112728_T02.CDS or GRMZM2G163809_T01.CDS or GRMZM2G163809_T02.CDS. Evidence and GPR from Uniprot or BRENDA